1A01_fsa_assembly_RAST_fbamodel_SEED_model (ashi198/FBA_analysis): Porphyrin and chlorophyll metabolism
Organism: an organism or community that the file does not name
27 reactions and 25 genes.
The model file names no subsystems; reactions are grouped by the subsystem or pathway that their identifiers have in BiGG, VMH, KEGG or MetaCyc, so a group may be only a fragment of its pathway.

1. Uroporphyrinogen I carboxy-lyase, EC 4.1.1.37
   4 H+ + UroporphyrinogenI -> 4 CO2 + CoproporphyrinogenI  (cytosol_0)
   Genes: 1A01.fsa_assembly.RAST.CDS.2287

2. ATP:cob(I)yrinic acid-a,c-diamide Cobeta-adenosyltransferase, EC 2.5.1.17
   ATP + H+ + Cob(I)yrinate diamide -> Triphosphate + Adenosyl cobyrinate diamide  (cytosol_0)
   Genes: (1A01.fsa_assembly.RAST.CDS.3327 or 1A01.fsa_assembly.RAST.CDS.1783) or 1A01.fsa_assembly.RAST.CDS.2889

3. adenosylcobyric acid synthase (glutamine-hydrolysing), EC 6.3.5.10
   4 H2O + 4 ATP + 4 L-Glutamine + Adenosyl cobyrinate diamide -> 4 ADP + 4 Phosphate + 4 L-Glutamate + 4 H+ + Adenosylcobyric acid  (cytosol_0)
   Genes: 1A01.fsa_assembly.RAST.CDS.4530

4. L-Glutamate:tRNA(Glu) ligase (AMP-forming), EC 6.1.1.17, 6.1.1.24
   ATP + L-Glutamate + tRNA-Glu -> PPi + AMP + H+ + L-Glutamyl-tRNA-Glu  (cytosol_0)
   Genes: 1A01.fsa_assembly.RAST.CDS.3584

5. L glutamate semialdehyde NADP plus oxidoreductaseL glutamyl tRNAGlu forming, EC 1.2.1.70
   NADPH + H+ + L-Glutamyl-tRNA-Glu <-> NADP + L-Glutamate1-semialdehyde + tRNA-Glu  (cytosol_0)
   Genes: 1A01.fsa_assembly.RAST.CDS.3561

6. (S)-4-Amino-5-oxopentanoate 4,5-aminomutase, EC 5.4.3.8
   5-Aminolevulinate <-> L-Glutamate1-semialdehyde  (cytosol_0)
   Genes: 1A01.fsa_assembly.RAST.CDS.1366

7. adenosylcobyric acid:(R)-1-aminopropan-2-yl phosphate ligase, EC 6.3.1.10
   ATP + (R)-1-Aminopropan-2-yl phosphate + Adenosylcobyric acid -> ADP + Phosphate + H+ + Adenosyl cobinamide phosphate  (cytosol_0)
   Genes: 1A01.fsa_assembly.RAST.CDS.4893

8. Adenosyl cobinamide phosphate guanyltransferase, EC 2.7.7.62
   GTP + Adenosyl cobinamide phosphate -> PPi + H+ + Adenosylcobinamide-GDP  (cytosol_0)
   Genes: 1A01.fsa_assembly.RAST.CDS.458

9. Adenosylcobalamin 5'-phosphate synthase, EC 2.7.8.26
   alpha-Ribazole + Adenosylcobinamide-GDP <-> H+ + GMP + Calomide  (cytosol_0)
   Genes: 1A01.fsa_assembly.RAST.CDS.457

10. adenosylcobyric acid:(R)-1-aminopropan-2-ol ligase (ADP-forming), EC 6.3.1.10
   ATP + 1-Aminopropan-2-ol + Adenosylcobyric acid -> ADP + Phosphate + H+ + Adenosyl cobinamide  (cytosol_0)
   Genes: 1A01.fsa_assembly.RAST.CDS.4893

11. Adenosyl cobinamide kinase, EC 2.7.1.156
   ATP + Adenosyl cobinamide -> ADP + H+ + Adenosyl cobinamide phosphate  (cytosol_0)
   Genes: 1A01.fsa_assembly.RAST.CDS.3861 or 1A01.fsa_assembly.RAST.CDS.458

12. rxn04413, EC 2.7.1.156
   GTP + Adenosyl cobinamide -> GDP + H+ + Adenosyl cobinamide phosphate  (cytosol_0)
   Genes: 1A01.fsa_assembly.RAST.CDS.3861 or 1A01.fsa_assembly.RAST.CDS.458

13. 5 aminolevulinate hydro lyase adding 5 aminolevulinate and cyclizing porphobilinogen forming, EC 4.2.1.24
   2 5-Aminolevulinate -> 2 H2O + H+ + Porphobilinogen  (cytosol_0)
   Genes: 1A01.fsa_assembly.RAST.CDS.645

14. porphobilinogen 4 2 carboxyethyl 3 carboxymethylpyrrol 2 ylmethyltransferase hydrolysing, EC 2.5.1.61, 4.3.1.8
   H2O + 4 Porphobilinogen -> 4 NH3 + Hydroxymethylbilane  (cytosol_0)
   Genes: 1A01.fsa_assembly.RAST.CDS.5046

15. Hydroxymethylbilane hydro-lyase(cyclizing), EC 4.2.1.75
   Hydroxymethylbilane <-> H2O + UroporphyrinogenIII  (cytosol_0)
   Genes: 1A01.fsa_assembly.RAST.CDS.5047

16. Uroporphyrinogen-III carboxy-lyase, EC 4.1.1.37
   4 H+ + UroporphyrinogenIII -> 4 CO2 + CoproporphyrinogenIII  (cytosol_0)
   Genes: 1A01.fsa_assembly.RAST.CDS.2287

17. coproporphyrinogen III S adenosyl L methionine oxidoreductasedecarboxylating, EC 1.3.98.3, 1.3.99.22
   2 S-Adenosyl-L-methionine + CoproporphyrinogenIII -> 2 CO2 + 2 L-Methionine + ProtoporphyrinogenIX + 2 5'-Deoxyadenosine  (cytosol_0)
   Genes: 1A01.fsa_assembly.RAST.CDS.654

18. Coproporphyrinogen:oxygen oxidoreductase(decarboxylating), EC 1.3.3.3
   O2 + 2 H+ + CoproporphyrinogenIII -> 2 H2O + 2 CO2 + ProtoporphyrinogenIX  (cytosol_0)
   Genes: 1A01.fsa_assembly.RAST.CDS.4715

19. S-Adenosyl-L-methionine:uroporphyrin-III C-methyltransferase, EC 1.3.1.76
   NAD + Precorrin 2 <-> NADH + 2 H+ + Sirohydrochlorin  (cytosol_0)
   Genes: 1A01.fsa_assembly.RAST.CDS.225

20. S-Adenosyl-L-methionine:uroporphyrin-III C-methyltransferase, EC 4.99.1.4
   2 H+ + Siroheme <-> Sirohydrochlorin + Fe2+  (cytosol_0)
   Genes: 1A01.fsa_assembly.RAST.CDS.225

21. protoheme ferro lyase protoporphyrin forming, EC 4.99.1.1
   Protoporphyrin + Fe2+ <-> Heme + 2 H+  (cytosol_0)
   Genes: 1A01.fsa_assembly.RAST.CDS.1620

22. protoheme IX farnesyltransferase, EC 2.5.1.-
   H2O + Heme + Farnesyldiphosphate -> PPi + H+ + hemeO  (cytosol_0)
   Genes: 1A01.fsa_assembly.RAST.CDS.909 or 1A01.fsa_assembly.RAST.CDS.3828

23. hydrogenobyrinic-acid-a,c-diamide:cobalt cobalt-ligase (ADP-forming), EC 6.6.1.2
   H2O + ATP + Co2+ + Hydrogenobyrinate diamide -> ADP + Phosphate + 2 H+ + Cob(II)yrinate diamide  (cytosol_0)
   Genes: 1A01.fsa_assembly.RAST.CDS.2923 or 1A01.fsa_assembly.RAST.CDS.2924

24. ATP:cobinamide Cobeta-adenosyltransferase, EC 2.5.1.17
   ATP + H+ + Cobinamide -> Triphosphate + Adenosyl cobinamide  (cytosol_0)
   Genes: (1A01.fsa_assembly.RAST.CDS.1783 or 1A01.fsa_assembly.RAST.CDS.3327) or 1A01.fsa_assembly.RAST.CDS.2889

25. ATP:cob(I)alamin Co-beta-adenosyltransferase, EC 2.5.1.17
   ATP + Cbl -> Calomide + Triphosphate  (cytosol_0)
   Genes: (1A01.fsa_assembly.RAST.CDS.3327 or 1A01.fsa_assembly.RAST.CDS.1783) or 1A01.fsa_assembly.RAST.CDS.2889

26. Nicotinate nucleotide dimethylbenzimidazole phospho D ribosyltransferase, EC 2.4.2.21
   Nicotinate ribonucleotide + Dimethylbenzimidazole <-> H+ + Niacin + alpha-Ribazole 5'-phosphate  (cytosol_0)
   Genes: 1A01.fsa_assembly.RAST.CDS.456

27. alpha-ribazole 5-phosphate phosphatase, EC 3.1.3.73
   H2O + alpha-Ribazole 5'-phosphate -> Phosphate + alpha-Ribazole  (cytosol_0)
   Genes: 1A01.fsa_assembly.RAST.CDS.459